PWY-6151-GS in an organism or community that the file does not name
Subsystem of GCA_003086375-draft (mjrimon/Sulfolobus-panGEM), a genome-scale metabolic model of an organism or community that the file does not name. It holds 4 reactions and 3 genes.

- Homocysteine + 5-Methyltetrahydropteroyltri-L-glutamate → L-Methionine + Tetrahydropteroyltri-L-glutamate in the cytosol. 5-Methyltetrahydropteroyltri-L-glutamate:L-homocysteine S-methyltransferase (EC 2.1.1.14), encoded by PVU70217.1.
- H2O + ATP + L-Methionine → H+ + Phosphate + PPi + S-Adenosyl-L-methionine in the cytosol. ATP:L-methionine S-adenosyltransferase (EC 2.5.1.6, 2.4.2.13), encoded by PVU71138.1.
- 5-Methyltetrahydropteroyltri-L-glutamate + Selenohomocysteine ⇌ Tetrahydropteroyltri-L-glutamate + Selenomethionine in the cytosol. 5-methyltetrahydropteroyltri-L-glutamate:L-selenohomocysteine Se-methyltransferase (EC 2.1.1.14), encoded by PVU69641.1 or PVU70217.1.
- H2O + ATP + Selenomethionine → H+ + Phosphate + PPi + Se-Adenosylselenomethionine in the cytosol. ATP:L-selenomethione S-adenosyltransferase (EC 2.5.1.6, 2.4.2.13), encoded by PVU71138.1.